superpathway of pyrimidine deoxyribonucleotides de novo biosynthesis (E. coli) in an organism or community that the file does not name
Subsystem of bin_003 (David-Lee86/min-com-choc), a genome-scale metabolic model of an organism or community that the file does not name. It holds 13 reactions and 17 genes.

reaction | equation | compartment | EC | gene rule | PMID
RXN0-723 | formate + CTP + H+ => dCTP + CO2 + H2O | cytosol | - | bin_003_contig5_94393_96531_+ | -
dCTP aminohydrolase | H+ + H2O + dCTP => ammonium + dUTP | cytosol | - | bin_003_contig9_53180_53761_- | -
nucleoside-triphosphate diphosphatase | dUTP + H2O => H+ + dUMP + diphosphate | cytosol | - | (bin_003_contig12_388514_390274_+) or (bin_003_contig4_30704_31573_-) or (bin_003_contig4_83199_83594_+) or (bin_003_contig6_66476_67069_-) or (bin_003_contig12_226847_227467_+) or (bin_003_contig13_18546_19139_+) or (bin_003_contig6_267906_268697_+) | -
5,10-Methylenetetrahydrofolate:dUMP C-methyltransferase | a 5,10-methylenetetrahydrofolate + dUMP => dTMP + a 7,8-dihydrofolate | cytosol | - | (bin_003_contig7_4287_4904_-) or (bin_003_contig6_220328_221122_+) | -
ATP:dTMP phosphotransferase | ATP + dTMP => ADP + dTDP | cytosol | - | bin_003_contig12_218030_218665_- | -
ATP:nucleoside-diphosphate phosphatransferase | ATP + dTDP => ADP + dTTP | cytosol | - | bin_003_contig1_113730_114161_+ | -
RXN0-724 | formate + UTP + H+ => dUTP + CO2 + H2O | cytosol | - | bin_003_contig5_94393_96531_+ | -
RIBONUCLEOSIDE-DIP-REDUCTII-RXN | CDP + a reduced NrdH glutaredoxin-like protein => dCDP + an oxidized NrdH glutaredoxin-like protein + H2O | cytosol | - | (bin_003_contig1_21865_24003_-) or (bin_003_contig9_173854_174984_+) or (bin_003_contig9_171503_173788_+) or (bin_003_contig1_20897_21856_-) | -
ATP:nucleoside-diphosphate phosphatransferase | ATP + dCDP => ADP + dCTP | cytosol | - | bin_003_contig1_113730_114161_+ | -
CDPREDUCT-RXN | CDP + a reduced thioredoxin => dCDP + an oxidized thioredoxin + H2O | cytosol | - | (bin_003_contig1_21865_24003_-) or (bin_003_contig9_173854_174984_+) or (bin_003_contig9_171503_173788_+) or (bin_003_contig1_20897_21856_-) | -
RXN0-722 | UDP + a reduced NrdH glutaredoxin-like protein => dUDP + an oxidized NrdH glutaredoxin-like protein + H2O | cytosol | - | (bin_003_contig1_21865_24003_-) or (bin_003_contig9_173854_174984_+) or (bin_003_contig9_171503_173788_+) or (bin_003_contig1_20897_21856_-) | -
ATP:nucleoside-diphosphate phosphatransferase | ATP + dUDP => ADP + dUTP | cytosol | - | bin_003_contig1_113730_114161_+ | -
UDPREDUCT-RXN | UDP + a reduced thioredoxin => dUDP + an oxidized thioredoxin + H2O | cytosol | - | (bin_003_contig1_21865_24003_-) or (bin_003_contig9_173854_174984_+) or (bin_003_contig9_171503_173788_+) or (bin_003_contig1_20897_21856_-) | -